A KEGG organism pathway
Organism: Auxenochlorella protothecoides (Eukaryotes > Plants > Green algae > Trebouxiophyceae) (part 5 of 9)
Derived from the reference map by orthology, which does not show that the pathway is active here.

[Reaction sequence 65]
(5) 3-Oxopropanoate <=> Acetyl-CoA. 3-Oxopropanoate + CoA + NAD+ <=> Acetyl-CoA + CO2 + NADH + H+ (R00705, EC 1.2.1.18, 1.2.1.27). Catalysed by malonate-semialdehyde dehydrogenase (acetylating) / methylmalonate-semialdehyde dehydrogenase: F751_3971. Alternatively: 3-Oxopropanoate + CoA + NADP+ <=> Acetyl-CoA + CO2 + NADPH + H+ (R00706, EC 1.2.1.18). Catalysed by malonate-semialdehyde dehydrogenase (acetylating) / methylmalonate-semialdehyde dehydrogenase: F751_3971.

[Reaction sequence 66 (genes listed for only part of it)]
(1) Glycine + NAD+ <=> ADP-5-ethyl-4-methylthiazole-2-carboxylate. NAD+ + Glycine + [Protein]-L-cysteine <=> ADP-5-ethyl-4-methylthiazole-2-carboxylate + Nicotinamide + [Protein]-dehydroalanine + 3 H2O (R10685, EC 2.4.2.60). Catalysed by cysteine-dependent adenosine diphosphate thiazole synthase: F751_1708.
(2) ADP-5-ethyl-4-methylthiazole-2-carboxylate <=> 2-(2-Carboxy-4-methylthiazol-5-yl)ethyl phosphate. Reaction R10711. No gene is listed for this step.
(3) New starting compound: Aminoimidazole ribotide <=> 4-Amino-2-methyl-5-(phosphooxymethyl)pyrimidine. Reaction R03472. No gene is listed for this step.
(4) 4-Amino-2-methyl-5-(phosphooxymethyl)pyrimidine <=> 4-Amino-5-hydroxymethyl-2-methylpyrimidine diphosphate. Reaction R04509 (F751_6799), as in step 3 of reaction sequence 32.
(5) 4-Amino-5-hydroxymethyl-2-methylpyrimidine diphosphate + 2-(2-Carboxy-4-methylthiazol-5-yl)ethyl phosphate <=> Thiamin monophosphate. 4-Amino-5-hydroxymethyl-2-methylpyrimidine diphosphate + 2-(2-Carboxy-4-methylthiazol-5-yl)ethyl phosphate <=> Thiamin monophosphate + Diphosphate + CO2 (R10712, EC 2.5.1.3). Catalysed by hydroxymethylpyrimidine kinase / phosphomethylpyrimidine kinase / thiamine-phosphate diphosphorylase: F751_6799.
(6) Thiamin monophosphate <=> Thiamine. Thiamin monophosphate + H2O <=> Thiamine + Orthophosphate (R02135, EC 3.1.3.100). Catalysed by ribosome biogenesis GTPase / thiamine phosphate phosphatase: F751_6506.
(7) Thiamine <=> Thiamin diphosphate. ATP + Thiamine <=> AMP + Thiamin diphosphate (R00619, EC 2.7.6.2). Catalysed by thiamine pyrophosphokinase: F751_5595.

[Reaction sequence 67 (genes listed for only part of it)]
(1) Ammonia <=> L-Glutamine. ATP + L-Glutamate + Ammonia <=> ADP + Orthophosphate + L-Glutamine (R00253, EC 6.3.1.2). Catalysed by glutamine synthetase: F751_4338.
(2) L-Glutamine <=> Carbamoyl phosphate. 2 ATP + L-Glutamine + HCO3- + H2O <=> 2 ADP + Orthophosphate + L-Glutamate + Carbamoyl phosphate (R00575, EC 6.3.5.5). Catalysed by carbamoyl-phosphate synthase large subunit: F751_4142.
(3) Carbamoyl phosphate <=> L-Citrulline. Reaction R01398 (F751_4912), as in step 1 of reaction sequence 43.
(4) L-Citrulline <=> N-(L-Arginino)succinate. Reaction R01954 (F751_3668), as in step 2 of reaction sequence 43.
(5) N-(L-Arginino)succinate <=> L-Arginine. Reaction R01086 (F751_5315), as in step 3 of reaction sequence 43.
(6) L-Arginine <=> CO2 + Ammonia. Reaction R13308. No gene is listed for this step.

[Reaction sequence 68 (genes listed for only part of it)]
(1) L-Glutamate <=> N-Acetyl-L-glutamate. Acetyl-CoA + L-Glutamate <=> CoA + N-Acetyl-L-glutamate (R00259, EC 2.3.1.1). Catalysed by glutamate N-acetyltransferase / amino-acid N-acetyltransferase: F751_2361; amino-acid N-acetyltransferase: F751_2969, F751_5125.
(2) N-Acetyl-L-glutamate <=> N-Acetyl-L-glutamate 5-phosphate. ATP + N-Acetyl-L-glutamate <=> ADP + N-Acetyl-L-glutamate 5-phosphate (R02649, EC 2.7.2.8). Catalysed by acetylglutamate kinase: F751_4997.
(3) N-Acetyl-L-glutamate 5-phosphate <=> N-Acetyl-L-glutamate 5-semialdehyde. N-Acetyl-L-glutamate 5-semialdehyde + Orthophosphate + NADP+ <=> N-Acetyl-L-glutamate 5-phosphate + NADPH + H+ (R03443, EC 1.2.1.38). Catalysed by N-acetyl-gamma-glutamyl-phosphate reductase: F751_5648.
(4) N-Acetyl-L-glutamate 5-semialdehyde <=> N-Acetylornithine. Reaction R02283. No gene is listed for this step.
(5) N-Acetylornithine <=> L-Ornithine. N-Acetylornithine + L-Glutamate <=> L-Ornithine + N-Acetyl-L-glutamate (R02282, EC 2.3.1.35). Catalysed by glutamate N-acetyltransferase / amino-acid N-acetyltransferase: F751_2361.

[Reaction sequence 69 (genes listed for only part of it)]
(1) L-Tyrosine <=> 3-(4-Hydroxyphenyl)pyruvate. L-Tyrosine + 2-Oxoglutarate <=> 3-(4-Hydroxyphenyl)pyruvate + L-Glutamate (R00734, EC 2.6.1.1, 2.6.1.9). Catalysed by aspartate aminotransferase, chloroplastic: F751_4882; histidinol-phosphate aminotransferase: F751_5293; aspartate aminotransferase, cytoplasmic: F751_0301; bifunctional aspartate aminotransferase and glutamate/aspartate-prephenate aminotransferase: F751_2191.
(2) 3-(4-Hydroxyphenyl)pyruvate <=> Homogentisate. 3-(4-Hydroxyphenyl)pyruvate + Oxygen <=> Homogentisate + CO2 (R02521, EC 1.13.11.27). Catalysed by 4-hydroxyphenylpyruvate dioxygenase: F751_6582.
(3) Homogentisate <=> 4-Maleylacetoacetate. Homogentisate + Oxygen <=> 4-Maleylacetoacetate (R02519, EC 1.13.11.5). Catalysed by homogentisate 1,2-dioxygenase: F751_2557.
(4) 4-Maleylacetoacetate <=> 4-Fumarylacetoacetate. Reaction R03181. No gene is listed for this step.
(5) 4-Fumarylacetoacetate <=> Acetoacetate + Fumarate. Acetoacetate + Fumarate <=> 4-Fumarylacetoacetate + H2O (R01364, EC 3.7.1.2). Catalysed by fumarylacetoacetase: F751_0890.

[Reaction sequence 70 (genes listed for only part of it)]
(1) L-Valine <=> 3-Methyl-2-oxobutanoic acid. Reaction R01214 (F751_2820, F751_4588), as in step 5 of reaction sequence 8.
(2) 3-Methyl-2-oxobutanoic acid <=> 2-Dehydropantoate. 5,10-Methylenetetrahydrofolate + 3-Methyl-2-oxobutanoic acid + H2O <=> Tetrahydrofolate + 2-Dehydropantoate (R01226, EC 2.1.2.11). Catalysed by 3-methyl-2-oxobutanoate hydroxymethyltransferase: F751_5184.
(3) 2-Dehydropantoate <=> (R)-Pantoate. Reaction R02472. No gene is listed for this step.
(4) New starting compound: L-Aspartate <=> beta-Alanine. L-Aspartate <=> beta-Alanine + CO2 (R00489, EC 4.1.1.15). Catalysed by glutamate decarboxylase: F751_6372.
(5) (R)-Pantoate + beta-Alanine <=> Pantothenate. ATP + (R)-Pantoate + beta-Alanine <=> AMP + Diphosphate + Pantothenate (R02473, EC 6.3.2.1). Catalysed by pantoate--beta-alanine ligase: F751_5927.

[Reaction sequence 71 (genes listed for only part of it)]
(1) Pantothenate <=> D-4'-Phosphopantothenate. Reaction R03018. No gene is listed for this step.
(2) D-4'-Phosphopantothenate <=> (R)-4'-Phosphopantothenoyl-L-cysteine. ATP + D-4'-Phosphopantothenate + L-Cysteine <=> AMP + Diphosphate + (R)-4'-Phosphopantothenoyl-L-cysteine (R04230, EC 6.3.2.51). Catalysed by phosphopantothenate---cysteine ligase (ATP): F751_5622.
(3) (R)-4'-Phosphopantothenoyl-L-cysteine <=> Pantetheine 4'-phosphate. (R)-4'-Phosphopantothenoyl-L-cysteine <=> Pantetheine 4'-phosphate + CO2 (R03269, EC 4.1.1.36). Catalysed by phosphopantothenoylcysteine decarboxylase: F751_1967.
(4) Pantetheine 4'-phosphate <=> Dephospho-CoA. ATP + Pantetheine 4'-phosphate <=> Diphosphate + Dephospho-CoA (R03035, EC 2.7.7.3). Catalysed by pantetheine-phosphate adenylyltransferase: F751_5398.
(5) Dephospho-CoA <=> CoA. ATP + Dephospho-CoA <=> ADP + CoA (R00130, EC 2.7.1.24). Catalysed by dephospho-CoA kinase: F751_2234.

[Reaction sequence 72 (genes listed for only part of it)]
(1) Phosphoenolpyruvate <=> Oxaloacetate. Orthophosphate + Oxaloacetate <=> H2O + Phosphoenolpyruvate + CO2 (R00345, EC 4.1.1.31). Catalysed by phosphoenolpyruvate carboxylase: F751_5321.
(2) Oxaloacetate <=> L-Aspartate. L-Aspartate + 2-Oxoglutarate <=> Oxaloacetate + L-Glutamate (R00355, EC 2.6.1.1). Catalysed by aspartate aminotransferase, chloroplastic: F751_4882; aspartate aminotransferase, cytoplasmic: F751_0301.
(3) L-Aspartate <=> Oxaloacetate. Reaction R00355 (F751_4882, F751_0301), as in step 2 of reaction sequence 72.
(4) Oxaloacetate <=> (S)-Malate. Reaction R00342 (F751_0245, F751_1044, F751_2417, F751_6612), as in step 10 of reaction sequence 5.
(5) (S)-Malate <=> Pyruvate. Reaction R00214. No gene is listed for this step.
(6) Pyruvate <=> L-Alanine. L-Alanine + 2-Oxoglutarate <=> Pyruvate + L-Glutamate (R00258, EC 2.6.1.2). Catalysed by glutamate--glyoxylate aminotransferase: F751_3918.
(7) L-Alanine <=> Pyruvate. Reaction R00258 (F751_3918), as in step 6 of reaction sequence 72.
(8) Pyruvate <=> Phosphoenolpyruvate. Reaction R00206. No gene is listed for this step.

[Reaction sequence 73 (genes listed for only part of it)]
(1) Sulfate <=> Adenylyl sulfate. ATP + Sulfate <=> Diphosphate + Adenylyl sulfate (R00529, EC 2.7.7.4). Catalysed by sulfate adenylyltransferase: F751_6774.
(2) Adenylyl sulfate <=> 3'-Phosphoadenylyl sulfate. ATP + Adenylyl sulfate <=> ADP + 3'-Phosphoadenylyl sulfate (R00509, EC 2.7.1.25). Catalysed by adenylylsulfate kinase: F751_4108.
(3) 3'-Phosphoadenylyl sulfate <=> Sulfite. Reaction R02021. No gene is listed for this step.
(4) Sulfite <=> Hydrogen sulfide. Hydrogen sulfide + 3 NADP+ + 3 H2O <=> Sulfite + 3 NADPH + 3 H+ (R00858, EC 1.8.1.2). Catalysed by sulfite reductase (NADPH) flavoprotein alpha-component: F751_6820. Alternatively: Hydrogen sulfide + 6 Oxidized ferredoxin + 3 H2O <=> Sulfite + 6 Reduced ferredoxin + 6 H+ (R00859, EC 1.8.7.1). Catalysed by sulfite reductase (ferredoxin): F751_2769.

[Reaction sequence 74 (genes listed for only part of it)]
(1) (6Z,9Z,12Z,15Z,18Z,21Z)-Tetracosahexaenoyl-CoA => (2E,6Z,9Z,12Z,15Z,18Z,21Z)-Tetracosaheptaenoyl-CoA. (6Z,9Z,12Z,15Z,18Z,21Z)-Tetracosahexaenoyl-CoA + Oxygen <=> (2E,6Z,9Z,12Z,15Z,18Z,21Z)-Tetracosaheptaenoyl-CoA + Hydrogen peroxide (R07934, EC 1.3.3.6). Catalysed by acyl-CoA oxidase: F751_2601, F751_4377, F751_5463, F751_5728, F751_6492.
(2) (2E,6Z,9Z,12Z,15Z,18Z,21Z)-Tetracosaheptaenoyl-CoA => (3R,6Z,9Z,12Z,15Z,18Z,21Z)-3-Hydroxytetracosahexaenoyl-CoA. Reaction R07935. No gene is listed for this step.
(3) (3R,6Z,9Z,12Z,15Z,18Z,21Z)-3-Hydroxytetracosahexaenoyl-CoA => (6Z,9Z,12Z,15Z,18Z,21Z)-3-Oxotetracosahexaenoyl-CoA. Reaction R07936. No gene is listed for this step.
(4) (6Z,9Z,12Z,15Z,18Z,21Z)-3-Oxotetracosahexaenoyl-CoA => (4Z,7Z,10Z,13Z,16Z,19Z)-Docosahexaenoyl-CoA. (4Z,7Z,10Z,13Z,16Z,19Z)-Docosahexaenoyl-CoA + Acetyl-CoA <=> CoA + (6Z,9Z,12Z,15Z,18Z,21Z)-3-Oxotetracosahexaenoyl-CoA (R07937, EC 2.3.1.16). Catalysed by acetyl-CoA acyltransferase 1: F751_5597.
(5) New starting compound: (6Z,9Z,12Z,15Z,18Z)-Tetracosapentaenoyl-CoA => (2E,6Z,9Z,12Z,15Z,18Z)-Tetracosahexaenoyl-CoA. (6Z,9Z,12Z,15Z,18Z)-Tetracosapentaenoyl-CoA + Oxygen <=> (2E,6Z,9Z,12Z,15Z,18Z)-Tetracosahexaenoyl-CoA + Hydrogen peroxide (R07950, EC 1.3.3.6). Catalysed by acyl-CoA oxidase: F751_2601, F751_4377, F751_5463, F751_5728, F751_6492.
(6) (2E,6Z,9Z,12Z,15Z,18Z)-Tetracosahexaenoyl-CoA => (3R,6Z,9Z,12Z,15Z,18Z)-3-Hydroxytetracosapentaenoyl-CoA. Reaction R07951. No gene is listed for this step.
(7) (3R,6Z,9Z,12Z,15Z,18Z)-3-Hydroxytetracosapentaenoyl-CoA => (6Z,9Z,12Z,15Z,18Z)-3-Oxotetracosapentaenoyl-CoA. Reaction R07952. No gene is listed for this step.
(8) (6Z,9Z,12Z,15Z,18Z)-3-Oxotetracosapentaenoyl-CoA => (4Z,7Z,10Z,13Z,16Z)-Docosapentaenoyl-CoA. (4Z,7Z,10Z,13Z,16Z)-Docosapentaenoyl-CoA + Acetyl-CoA <=> CoA + (6Z,9Z,12Z,15Z,18Z)-3-Oxotetracosapentaenoyl-CoA (R07953, EC 2.3.1.16). Catalysed by acetyl-CoA acyltransferase 1: F751_5597.

[Reaction sequence 75 (genes listed for only part of it)]
(1) GTP <=> (8S)-3',8-Cyclo-7,8-dihydroguanosine 5'-triphosphate. Reaction R09394. No gene is listed for this step.
(2) (8S)-3',8-Cyclo-7,8-dihydroguanosine 5'-triphosphate <=> Precursor Z. (8S)-3',8-Cyclo-7,8-dihydroguanosine 5'-triphosphate + H2O <=> Precursor Z + Diphosphate (R11372, EC 4.6.1.17). Catalysed by cyclic pyranopterin monophosphate synthase: F751_2225.
(3) Precursor Z <=> Molybdopterin. Precursor Z + 2 Thiocarboxy-[sulfur-carrier protein] <=> Molybdopterin + 2 Sulfur-carrier protein (R09395, EC 2.8.1.12). Catalysed by molybdopterin synthase catalytic subunit: F751_2770.
(4) Molybdopterin <=> Adenylated molybdopterin. ATP + Molybdopterin <=> Diphosphate + Adenylated molybdopterin (R09726, EC 2.7.7.75). Catalysed by gephyrin: F751_2251.
(5) Adenylated molybdopterin <=> Molybdoenzyme molybdenum cofactor. Adenylated molybdopterin + Molybdate <=> Molybdoenzyme molybdenum cofactor + AMP + H2O (R09735, EC 2.10.1.1). Catalysed by gephyrin: F751_2251.

[Reaction sequence 76 (genes listed for only part of it)]
(1) 3-Methyl-2-oxobutanoic acid <=> 2-Dehydropantoate. Reaction R01226 (F751_5184), as in step 2 of reaction sequence 70.
(2) 2-Dehydropantoate <=> (R)-Pantoate. Reaction R02472. No gene is listed for this step.
(3) New starting compound: Spermine <=> 3-Aminopropanal. Spermine + Oxygen + H2O <=> Spermidine + 3-Aminopropanal + Hydrogen peroxide (R09076, EC 1.5.3.16). Catalysed by spermine oxidase: F751_0494.
(4) 3-Aminopropanal <=> beta-Alanine. 3-Aminopropanal + NAD+ + H2O <=> beta-Alanine + NADH + H+ (R00904, EC 1.2.1.3). Catalysed by aldehyde dehydrogenase (NAD+): F751_2895, F751_3645, F751_5426.
(5) (R)-Pantoate + beta-Alanine <=> Pantothenate. Reaction R02473 (F751_5927), as in step 5 of reaction sequence 70.

[Reaction sequence 77]
(1) Chorismate <=> Prephenate. Reaction R01715 (F751_0600), as in step 1 of reaction sequence 30.
(2) Prephenate <=> Phenylpyruvate. Prephenate <=> Phenylpyruvate + H2O + CO2 (R01373, EC 4.2.1.51, 4.2.1.91). Catalysed by arogenate/prephenate dehydratase: F751_4323.
(3) Phenylpyruvate <=> L-Phenylalanine. L-Phenylalanine + 2-Oxoglutarate <=> Phenylpyruvate + L-Glutamate (R00694, EC 2.6.1.1, 2.6.1.9). Catalysed by aspartate aminotransferase, chloroplastic: F751_4882; histidinol-phosphate aminotransferase: F751_5293; aspartate aminotransferase, cytoplasmic: F751_0301; bifunctional aspartate aminotransferase and glutamate/aspartate-prephenate aminotransferase: F751_2191.

[Reaction sequence 78 (genes listed for only part of it)]
(1) L-Methionine <=> S-Adenosyl-L-methionine. Reaction R00177 (F751_3052), as in step 1 of reaction sequence 59.
(2) S-Adenosyl-L-methionine <=> S-Adenosyl-L-homocysteine. S-Adenosyl-L-methionine + DNA cytosine <=> S-Adenosyl-L-homocysteine + 5-Methylcytosine in DNA (R04858, EC 2.1.1.37). Catalysed by DNA (cytosine-5)-methyltransferase 1: F751_0519.
(3) S-Adenosyl-L-homocysteine <=> L-Homocysteine. S-Adenosyl-L-homocysteine + H2O <=> Adenosine + L-Homocysteine (R00192, EC 3.13.2.1). Catalysed by adenosylhomocysteinase: F751_3041.
(4) L-Serine + L-Homocysteine <=> L-Cystathionine. Reaction R01290. No gene is listed for this step.

[Reaction sequence 79 (genes listed for only part of it)]
(1) IMP <=> N6-(1,2-Dicarboxyethyl)-AMP. GTP + IMP + L-Aspartate <=> GDP + Orthophosphate + N6-(1,2-Dicarboxyethyl)-AMP (R01135, EC 6.3.4.4). Catalysed by adenylosuccinate synthase: F751_1169.
(2) N6-(1,2-Dicarboxyethyl)-AMP <=> AMP. Reaction R01083. No gene is listed for this step.
(3) AMP <=> ADP. ATP + AMP <=> 2 ADP (R00127, EC 2.7.4.3). Catalysed by adenylate kinase: F751_1010, F751_1710, F751_1781, F751_1986; adenylate kinase: F751_0852.
(4) ADP <=> ATP. ATP + NDP <=> ADP + Nucleoside triphosphate (R00331, EC 2.7.4.6). Catalysed by nucleoside-diphosphate kinase: F751_1060, F751_3486.

[Reaction sequence 80 (genes listed for only part of it)]
(1) D-Ribulose 5-phosphate <=> D-Arabinose 5-phosphate. D-Arabinose 5-phosphate <=> D-Ribulose 5-phosphate (R01530, EC 5.3.1.13). Catalysed by arabinose-5-phosphate isomerase: F751_2389.
(2) D-Arabinose 5-phosphate <=> 3-Deoxy-D-manno-octulosonate 8-phosphate. 3-Deoxy-D-manno-octulosonate 8-phosphate + Orthophosphate <=> Phosphoenolpyruvate + D-Arabinose 5-phosphate + H2O (R03254, EC 2.5.1.55). Catalysed by 2-dehydro-3-deoxyphosphooctonate aldolase (KDO 8-P synthase): F751_2996.
(3) 3-Deoxy-D-manno-octulosonate 8-phosphate <=> 3-Deoxy-D-manno-octulosonate. Reaction R03350. No gene is listed for this step.
(4) 3-Deoxy-D-manno-octulosonate <=> CMP-3-deoxy-D-manno-octulosonate. CTP + 3-Deoxy-D-manno-octulosonate <=> Diphosphate + CMP-3-deoxy-D-manno-octulosonate (R03351, EC 2.7.7.38). Catalysed by 3-deoxy-manno-octulosonate cytidylyltransferase (CMP-KDO synthetase): F751_3892.

[Reaction sequence 81 (genes listed for only part of it)]
(1) L-Tryptophan <=> 5-Hydroxy-L-tryptophan. Tetrahydrobiopterin + L-Tryptophan + Oxygen <=> 5-Hydroxy-L-tryptophan + Dihydrobiopterin + H2O (R01814, EC 1.14.16.4). Catalysed by tryptophan 5-monooxygenase: F751_2362.
(2) 5-Hydroxy-L-tryptophan <=> Serotonin. 5-Hydroxy-L-tryptophan <=> Serotonin + CO2 (R02701, EC 4.1.1.28). Catalysed by aromatic-L-amino-acid/L-tryptophan decarboxylase: F751_5176.
(3) Serotonin <=> N-Acetylserotonin. Acetyl-CoA + Serotonin <=> CoA + N-Acetylserotonin (R02911, EC 2.3.1.87). Catalysed by aralkylamine N-acetyltransferase: F751_1318, F751_1688.
(4) N-Acetylserotonin <=> Melatonin. Reaction R03130. No gene is listed for this step.

[Reaction sequence 82 (genes listed for only part of it)]
(1) Pyruvate <=> (R)-2-Methylmalate. Reaction R07399. No gene is listed for this step.
(2) (R)-2-Methylmalate <=> 2-Methylmaleate. (R)-2-Methylmalate <=> 2-Methylmaleate + H2O (R03896, EC 4.2.1.35). Catalysed by 3-isopropylmalate/(R)-2-methylmalate dehydratase large subunit: F751_3646; 3-isopropylmalate/(R)-2-methylmalate dehydratase small subunit: F751_2286.
(3) 2-Methylmaleate <=> D-erythro-3-Methylmalate. 2-Methylmaleate + H2O <=> D-erythro-3-Methylmalate (R03898, EC 4.2.1.35). Catalysed by 3-isopropylmalate/(R)-2-methylmalate dehydratase large subunit: F751_3646; 3-isopropylmalate/(R)-2-methylmalate dehydratase small subunit: F751_2286.
(4) D-erythro-3-Methylmalate <=> 2-Oxobutanoate. 2-Oxobutanoate + CO2 + NADH + H+ <=> D-erythro-3-Methylmalate + NAD+ (R00994, EC 1.1.1.85). Catalysed by 3-isopropylmalate dehydrogenase: F751_5048.

[Reaction sequence 83 (genes listed for only part of it)]
(1) Keratan sulfate <=> (Gal)2 (GlcNAc)2 (S)3. Reaction R07805. No gene is listed for this step.
(2) (Gal)2 (GlcNAc)2 (S)3 <=> (Gal)2 (GlcNAc)2 (S)2. Reaction R07806. No gene is listed for this step.
(3) (Gal)2 (GlcNAc)2 (S)2 <=> (Gal)1 (GlcNAc)2 (S)2. G01977 + H2O <=> G13073 + D-Galactose (R07807, EC 3.2.1.23). Catalysed by beta-galactosidase: F751_2864.
(4) (Gal)1 (GlcNAc)2 (S)2 <=> (Gal)1 (GlcNAc)2 (S)1. Reaction R07808. No gene is listed for this step.
(5) (Gal)1 (GlcNAc)2 (S)1 <=> (Gal)1 (GlcNAc)1 (S)1. G13074 + H2O <=> G01391 + N-Acetyl-D-glucosamine (R07809, EC 3.2.1.52). Catalysed by hexosaminidase: F751_0467.
* Alternative to steps 4-5: (Gal)1 (GlcNAc)2 (S)2 <=> (Gal)1 (GlcNAc)1 (S)1. G13073 + H2O <=> G01391 + N-Acetyl-D-glucosamine 6-sulfate (R07810, EC 3.2.1.52). Catalysed by hexosaminidase: F751_0467.

[Reaction sequence 84 (genes listed for only part of it)]
(1) 1-Phosphatidyl-D-myo-inositol <=> 1-Phosphatidyl-1D-myo-inositol 4-phosphate. ATP + 1-Phosphatidyl-D-myo-inositol <=> ADP + 1-Phosphatidyl-1D-myo-inositol 4-phosphate (R03361, EC 2.7.1.67). Catalysed by phosphatidylinositol 4-kinase B: F751_6575.
(2) 1-Phosphatidyl-1D-myo-inositol 4-phosphate <=> 1-Phosphatidyl-D-myo-inositol 4,5-bisphosphate. ATP + 1-Phosphatidyl-1D-myo-inositol 4-phosphate <=> ADP + 1-Phosphatidyl-D-myo-inositol 4,5-bisphosphate (R03469, EC 2.7.1.68). Catalysed by 1-phosphatidylinositol-4-phosphate 5-kinase: F751_1541.
(3) 1-Phosphatidyl-D-myo-inositol 4,5-bisphosphate <=> D-myo-Inositol 1,4,5-trisphosphate. Reaction R03435. No gene is listed for this step.
(4) D-myo-Inositol 1,4,5-trisphosphate <=> 1D-myo-Inositol 1,3,4,5-tetrakisphosphate. Reaction R03433. No gene is listed for this step.

[Reaction sequence 85 (genes listed for only part of it)]
(1) N-Acylsphingosine <=> Galactosylceramide. UDP-alpha-D-galactose + N-Acylsphingosine <=> UDP + Galactosylceramide (R01500, EC 2.4.1.47). Catalysed by ceramide galactosyltransferase: F751_1121.
(2) Galactosylceramide <=> Sulfatide. Reaction R04017. No gene is listed for this step.
(3) New starting compound: 1-Alkyl-2-acylglycerol <=> Galactosyl-1-alkyl-2-acylglycerol. 1-Alkyl-2-acylglycerol + UDP-alpha-D-galactose <=> Galactosyl-1-alkyl-2-acylglycerol + UDP (R10804, EC 2.4.1.47). Catalysed by ceramide galactosyltransferase: F751_1121.
(4) Galactosyl-1-alkyl-2-acylglycerol <=> Seminolipid. Reaction R10805. No gene is listed for this step.

[Reaction sequence 86 (genes listed for only part of it)]
(1) Choline <=> Choline phosphate. ATP + Choline <=> ADP + Choline phosphate (R01021, EC 2.7.1.32). Catalysed by choline/ethanolamine kinase: F751_6413.
(2) Choline phosphate <=> CDP-choline. CTP + Choline phosphate <=> Diphosphate + CDP-choline (R01890, EC 2.7.7.15). Catalysed by choline-phosphate cytidylyltransferase: F751_1818.
(3) CDP-choline <=> Phosphatidylcholine. Reaction R01321. No gene is listed for this step.

[Reaction sequence 87 (genes listed for only part of it)]
(1) Ethanolamine <=> Ethanolamine phosphate. ATP + Ethanolamine <=> ADP + Ethanolamine phosphate (R01468, EC 2.7.1.82). Catalysed by ethanolamine kinase: F751_1689; choline/ethanolamine kinase: F751_6413.
(2) Ethanolamine phosphate <=> CDP-ethanolamine. CTP + Ethanolamine phosphate <=> Diphosphate + CDP-ethanolamine (R02038, EC 2.7.7.14). Catalysed by ethanolamine-phosphate cytidylyltransferase: F751_1475.
(3) CDP-ethanolamine <=> Phosphatidylethanolamine. Reaction R02057. No gene is listed for this step.

[Reaction sequence 88 (genes listed for only part of it)]
(1) Phosphatidate <=> CDP-diacylglycerol. CTP + Phosphatidate <=> Diphosphate + CDP-diacylglycerol (R01799, EC 2.7.7.41). Catalysed by phosphatidate cytidylyltransferase: F751_4726, F751_5891.
(2) CDP-diacylglycerol <=> Phosphatidylserine. Reaction R01800. No gene is listed for this step.
(3) Phosphatidylserine <=> Phosphatidylethanolamine. Phosphatidylserine <=> Phosphatidylethanolamine + CO2 (R02055, EC 4.1.1.65). Catalysed by phosphatidylserine decarboxylase: F751_5226.

[Reaction sequence 89]
(1) Starch <=> D-Glucose 1-phosphate. Starch + Orthophosphate <=> Amylose + D-Glucose 1-phosphate (R02111, EC 2.4.1.1). Catalysed by glycogen phosphorylase: F751_0281, F751_5106; 4-alpha-glucanotransferase: F751_0471, F751_4714.
(2) D-Glucose 1-phosphate <=> D-Glucose 6-phosphate (R08639, EC 5.4.2.2). Catalysed by phosphoglucomutase: F751_4670.

[Reaction sequence 90]
(1) Homogentisate + all-trans-Nonaprenyl diphosphate <=> 2-Methyl-6-solanyl-1,4-benzoquinol. Homogentisate + all-trans-Nonaprenyl diphosphate <=> 2-Methyl-6-solanyl-1,4-benzoquinol + Diphosphate + CO2 (R08782, EC 2.5.1.117). Catalysed by homogentisate solanesyltransferase: F751_1997.
(2) 2-Methyl-6-solanyl-1,4-benzoquinol <=> Plastoquinol-9. S-Adenosyl-L-methionine + 2-Methyl-6-solanyl-1,4-benzoquinol <=> S-Adenosyl-L-homocysteine + Plastoquinol-9 (R10709, EC 2.1.1.295). Catalysed by MPBQ/MSBQ methyltransferase: F751_0698.

[Reaction sequence 91 (genes listed for only part of it)]
(1) UDP-glucose <=> UDP-glucuronate. UDP-glucose + H2O + 2 NAD+ <=> UDP-glucuronate + 2 NADH + 2 H+ (R00286, EC 1.1.1.22). Catalysed by UDPglucose 6-dehydrogenase: F751_4076, F751_4077.
(2) UDP-glucuronate <=> UDP-D-xylose. UDP-glucuronate <=> UDP-D-xylose + CO2 (R01384, EC 4.1.1.35). Catalysed by UDP-glucuronate decarboxylase: F751_1245.
(3) UDP-D-xylose <=> UDP-L-arabinose. Reaction R01473. No gene is listed for this step.

[Reaction sequence 92 (genes listed for only part of it)]
(1) myo-Inositol <=> D-Glucuronate. Reaction R01184. No gene is listed for this step.
(2) D-Glucuronate <=> D-Glucuronate 1-phosphate. ATP + D-Glucuronate <=> ADP + D-Glucuronate 1-phosphate (R01476, EC 2.7.1.43). Catalysed by glucuronokinase: F751_1662.
(3) D-Glucuronate 1-phosphate <=> UDP-glucuronate. UTP + D-Glucuronate 1-phosphate <=> Diphosphate + UDP-glucuronate (R01381, EC 2.7.7.64). Catalysed by UDP-sugar pyrophosphorylase: F751_3978.

[Further reactions]
* trans-Hex-2-enoyl-CoA <=> Hexanoyl-CoA. trans-Hex-2-enoyl-CoA + NADPH + H+ <=> Hexanoyl-CoA + NADP+ (R06985, EC 1.3.1.38). Catalysed by mitochondrial enoyl-[acyl-carrier protein] reductase / trans-2-enoyl-CoA reductase: F751_3032, F751_6882.
* trans-Oct-2-enoyl-CoA <=> Octanoyl-CoA. Octanoyl-CoA + NADP+ <=> trans-Oct-2-enoyl-CoA + NADPH + H+ (R03776, EC 1.3.1.38). Catalysed by mitochondrial enoyl-[acyl-carrier protein] reductase / trans-2-enoyl-CoA reductase: F751_3032, F751_6882.
* trans-Dec-2-enoyl-CoA <=> Decanoyl-CoA. Decanoyl-CoA + NADP+ <=> trans-Dec-2-enoyl-CoA + NADPH + H+ (R04753, EC 1.3.1.38). Catalysed by mitochondrial enoyl-[acyl-carrier protein] reductase / trans-2-enoyl-CoA reductase: F751_3032, F751_6882.
* 2-trans-Dodecenoyl-CoA <=> Lauroyl-CoA. Lauroyl-CoA + NADP+ <=> 2-trans-Dodecenoyl-CoA + NADPH + H+ (R03856, EC 1.3.1.38). Catalysed by mitochondrial enoyl-[acyl-carrier protein] reductase / trans-2-enoyl-CoA reductase: F751_3032, F751_6882.
* trans-Tetradec-2-enoyl-CoA <=> Tetradecanoyl-CoA. Tetradecanoyl-CoA + NADP+ <=> trans-Tetradec-2-enoyl-CoA + NADPH + H+ (R03989, EC 1.3.1.38). Catalysed by mitochondrial enoyl-[acyl-carrier protein] reductase / trans-2-enoyl-CoA reductase: F751_3032, F751_6882.
* trans-Hexadec-2-enoyl-CoA <=> Palmitoyl-CoA. Palmitoyl-CoA + NADP+ <=> trans-Hexadec-2-enoyl-CoA + NADPH + H+ (R01278, EC 1.3.1.38). Catalysed by mitochondrial enoyl-[acyl-carrier protein] reductase / trans-2-enoyl-CoA reductase: F751_3032, F751_6882.
* (S)-2,3-Epoxysqualene <=> Cycloartenol (R03200, EC 5.4.99.8). Catalysed by cycloartenol synthase: F751_3159.
* Cycloeucalenol <=> Obtusifoliol (R03775, EC 5.5.1.9). Catalysed by cycloeucalenol cycloisomerase: F751_6325.
* Obtusifoliol <=> 4alpha-Methyl-5alpha-ergosta-8,14,24(28)-trien-3beta-ol. Obtusifoliol + 3 [Reduced NADPH---hemoprotein reductase] + 3 Oxygen <=> 4alpha-Methyl-5alpha-ergosta-8,14,24(28)-trien-3beta-ol + Formate + 3 [Oxidized NADPH---hemoprotein reductase] + 4 H2O (R05731, EC 1.14.14.154). Catalysed by sterol 14alpha-demethylase: F751_0875.
* 4alpha-Methyl-5alpha-ergosta-8,14,24(28)-trien-3beta-ol <=> 4alpha-Methylfecosterol. 4alpha-Methyl-5alpha-ergosta-8,14,24(28)-trien-3beta-ol + NADPH + H+ <=> 4alpha-Methylfecosterol + NADP+ (R07483, EC 1.3.1.70). Catalysed by Delta14-sterol reductase: F751_2894.
* 4alpha-Methylfecosterol <=> 24-Methylenelophenol (R07484, EC 5.3.3.5). Catalysed by cholestenol Delta-isomerase: F751_3634.
* 24-Methylenelophenol <=> 24-Ethylidenelophenol. S-Adenosyl-L-methionine + 24-Methylenelophenol <=> S-Adenosyl-L-homocysteine + 24-Ethylidenelophenol (R05776, EC 2.1.1.143). Catalysed by 24-methylenesterol C-methyltransferase: F751_0617.
* Delta7-Avenasterol <=> 5-Dehydroavenasterol. Delta7-Avenasterol + 2 Ferrocytochrome b5 + Oxygen + 2 H+ <=> 5-Dehydroavenasterol + 2 Ferricytochrome b5 + 2 H2O (R07486, EC 1.14.19.20). Catalysed by Delta7-sterol 5-desaturase: F751_3695, F751_6009.
* 5-Dehydroavenasterol <=> Isofucosterol (R07487, EC 1.3.1.21). Catalysed by 7-dehydrocholesterol reductase: F751_0259.
* Episterol <=> 5-Dehydroepisterol. Episterol + 2 Ferrocytochrome b5 + Oxygen + 2 H+ <=> 5-Dehydroepisterol + 2 Ferricytochrome b5 + 2 H2O (R07491, EC 1.14.19.20). Catalysed by Delta7-sterol 5-desaturase: F751_3695, F751_6009.
* 5-Dehydroepisterol <=> 24-Methylenecholesterol (R07492, EC 1.3.1.21). Catalysed by 7-dehydrocholesterol reductase: F751_0259.
* 3-Oxopropanoate <=> 3-Hydroxypropanoate. 3-Hydroxypropanoate + NADP+ <=> 3-Oxopropanoate + NADPH + H+ (R09289, EC 1.1.1.-). Catalysed by 3-hydroxy acid dehydrogenase / malonic semialdehyde reductase: F751_4668.
* Succinate semialdehyde <=> 4-Hydroxybutanoic acid. 4-Hydroxybutanoic acid + NADP+ <=> Succinate semialdehyde + H+ + NADPH (R09281, EC 1.1.1.-). Catalysed by glyoxylate/succinic semialdehyde reductase: F751_5526.
* Citrate <=> Acetyl-CoA. ATP + Citrate + CoA <=> ADP + Orthophosphate + Acetyl-CoA + Oxaloacetate (R00352, EC 2.3.3.8). Catalysed by ATP citrate (pro-S)-lyase: F751_3241, F751_4870.
* (2S)-Ethylmalonyl-CoA <=> (2R)-Ethylmalonyl-CoA (R09979, EC 5.1.99.1). Catalysed by methylmalonyl-CoA/ethylmalonyl-CoA epimerase: F751_5988.
* 2-Oxoglutarate <=> L-Glutamate. L-Glutamate + NADP+ + H2O <=> 2-Oxoglutarate + Ammonia + NADPH + H+ (R00248, EC 1.4.1.3). Catalysed by glutamate dehydrogenase (NAD(P)+): F751_5080.
* Uroporphyrinogen III <=> Precorrin 2. 2 S-Adenosyl-L-methionine + Uroporphyrinogen III <=> 2 S-Adenosyl-L-homocysteine + Precorrin 2 (R03194, EC 2.1.1.107). Catalysed by uroporphyrin-III C-methyltransferase: F751_6070.
* Acetoacetyl-CoA + Acetyl-CoA <=> (S)-3-Hydroxy-3-methylglutaryl-CoA. (S)-3-Hydroxy-3-methylglutaryl-CoA + CoA <=> Acetyl-CoA + H2O + Acetoacetyl-CoA (R01978, EC 2.3.3.10). Catalysed by hydroxymethylglutaryl-CoA synthase: F751_5904.
* L-2-Aminoadipate <=> 2-Oxoadipate. L-2-Aminoadipate + 2-Oxoglutarate <=> 2-Oxoadipate + L-Glutamate (R01939, EC 2.6.1.39). Catalysed by kynurenine/2-aminoadipate aminotransferase: F751_0981.
* UDP-3-O-(3-hydroxytetradecanoyl)-N-acetylglucosamine <=> UDP-3-O-(3-hydroxytetradecanoyl)-D-glucosamine. UDP-3-O-(3-hydroxytetradecanoyl)-N-acetylglucosamine + H2O <=> UDP-3-O-(3-hydroxytetradecanoyl)-D-glucosamine + Acetate (R04587, EC 3.5.1.108). Catalysed by UDP-3-O-[3-hydroxymyristoyl] N-acetylglucosamine deacetylase: F751_2627.
* Lipid A disaccharide <=> 2,3,2'3'-Tetrakis(3-hydroxytetradecanoyl)-D-glucosaminyl-1,6-beta-D-glucosamine 1,4'-bisphosphate. ATP + Lipid A disaccharide <=> ADP + 2,3,2'3'-Tetrakis(3-hydroxytetradecanoyl)-D-glucosaminyl-1,6-beta-D-glucosamine 1,4'-bisphosphate (R04657, EC 2.7.1.130). Catalysed by tetraacyldisaccharide 4'-kinase: F751_4218.

This pathway is Metabolic pathways - Auxenochlorella protothecoides.
KEGG pathway apro01100
